Taurine and hypotaurine metabolism in Limosilactobacillus fermentum IFO 3956
Subsystem of Lactobacillus fermentum IFO 3956 (Tjmoutinho/Lactobacillus), a genome-scale metabolic model of Limosilactobacillus fermentum IFO 3956. It holds 3 reactions and 3 genes.
The model file names no subsystems; reactions are grouped by the subsystem or pathway that their identifiers have in BiGG, VMH, KEGG or MetaCyc, so a group may be only a fragment of its pathway.

1. ATP:acetate phosphotransferase (rxn00225_c), EC 2.7.2.1, 2.7.2.15
   ATP + Acetate <=> ADP + Acetylphosphate  (cytosol)
   Genes: 334390_._5_._peg_._595

2. acetyl-CoA:phosphate acetyltransferase (rxn00173_c), EC 2.3.1.8
   Phosphate + Acetyl-CoA <=> CoA + Acetylphosphate  (cytosol)
   Genes: 334390_._5_._peg_._407

3. L-arginine:taurine amidinotransferase (rxn14301_c), EC 2.1.4.1
   L-Arginine + Taurine <=> Ornithine + Taurocyamine  (cytosol)
   Genes: 334390_._5_._peg_._1898